# Degradation of aromatic compounds - Rhizobium bangladeshense
KEGG pathway rban01220
Organism: Rhizobium bangladeshense (Prokaryotes > Bacteria > Alphaproteobacteria > Rhizobium)
Genes are placed on KEGG's reference pathway by orthology. The organism may not use every step.
Only part of this genome's gene assignments is listed here.
Class: Pathway map

[Catechol ortho-cleavage, catechol => 3-oxoadipate (module M00568, partly present)]
1. Catechol => cis,cis-Muconate. Catechol + Oxygen <=> cis,cis-Muconate (R00817, EC 1.13.11.1). Catalysed by catechol 1,2-dioxygenase: J2J98_11520.
2. cis,cis-Muconate => (S)-5-Oxo-2,5-dihydrofuran-2-acetate. Reaction R06989.
3. (S)-5-Oxo-2,5-dihydrofuran-2-acetate => 2-Oxo-2,3-dihydrofuran-5-acetate. Reaction R06990.
4. 2-Oxo-2,3-dihydrofuran-5-acetate => 3-Oxoadipate. 2-Oxo-2,3-dihydrofuran-5-acetate + H2O <=> 3-Oxoadipate (R02991, EC 3.1.1.24). Catalysed by 3-oxoadipate enol-lactonase: pcaD (J2J98_24295).

[Further reactions]
  Catechol => 2-Hydroxymuconate semialdehyde. Catechol + Oxygen <=> 2-Hydroxymuconate semialdehyde (R00816, EC 1.13.11.2). Catalysed by catechol 2,3-dioxygenase: J2J98_06160.
  2-Hydroxymuconate <=> gamma-Oxalocrotonate (R03966, EC 5.3.2.6). Catalysed by 4-oxalocrotonate tautomerase: J2J98_22445.
  4-Methylcatechol => 2-Hydroxy-5-methyl-cis,cis-muconic semialdehyde. 4-Methylcatechol + Oxygen <=> 2-Hydroxy-5-methyl-cis,cis-muconic semialdehyde (R05295, EC 1.13.11.2). Catalysed by catechol 2,3-dioxygenase: J2J98_06160.
  2-Hydroxy-5-methyl-cis,cis-muconate <=> 2-Oxo-5-methyl-cis-muconate (R05389, EC 5.3.2.6). Catalysed by 4-oxalocrotonate tautomerase: J2J98_22445.
  trans-Cinnamate => cis-3-(3-Carboxyethenyl)-3,5-cyclohexadiene-1,2-diol. trans-Cinnamate + Oxygen + NADH + H+ <=> cis-3-(3-Carboxyethenyl)-3,5-cyclohexadiene-1,2-diol + NAD+ (R06783, EC 1.14.12.19). Catalysed by 3-phenylpropionate/trans-cinnamate dioxygenase ferredoxin reductase component: J2J98_06730, J2J98_13275, J2J98_26005.
  5-Carboxymethyl-2-hydroxymuconate <=> 5-Carboxy-2-oxohept-3-enedioate (R04379, EC 5.3.3.10). Catalysed by 5-carboxymethyl-2-hydroxymuconate isomerase: J2J98_11480.
  4-Methylcatechol => 3-Methyl-cis,cis-hexadienedioate. 4-Methylcatechol + Oxygen <=> 3-Methyl-cis,cis-hexadienedioate (R05299, EC 1.13.11.1). Catalysed by catechol 1,2-dioxygenase: J2J98_11520.
  3,4-Dihydroxybenzoate => 3-Carboxy-cis,cis-muconate. 3,4-Dihydroxybenzoate + Oxygen <=> 3-Carboxy-cis,cis-muconate (R01631, EC 1.13.11.3). Catalysed by protocatechuate 3,4-dioxygenase, alpha subunit: pcaG (J2J98_24280); protocatechuate 3,4-dioxygenase, beta subunit: pcaH (J2J98_24285).
  3-Carboxy-cis,cis-muconate => 2-Carboxy-2,5-dihydro-5-oxofuran-2-acetate. 2-Carboxy-2,5-dihydro-5-oxofuran-2-acetate <=> 3-Carboxy-cis,cis-muconate (R03307, EC 5.5.1.2). Catalysed by 3-carboxy-cis,cis-muconate cycloisomerase: J2J98_24275.
  2-Carboxy-2,5-dihydro-5-oxofuran-2-acetate => 2-Oxo-2,3-dihydrofuran-5-acetate. 2-Carboxy-2,5-dihydro-5-oxofuran-2-acetate <=> 2-Oxo-2,3-dihydrofuran-5-acetate + CO2 (R03470, EC 4.1.1.44). Catalysed by 4-carboxymuconolactone decarboxylase: pcaC (J2J98_24290).
  4-Hydroxybenzoate => 3,4-Dihydroxybenzoate. 4-Hydroxybenzoate + Oxygen + NADPH + H+ <=> 3,4-Dihydroxybenzoate + NADP+ + H2O (R01298, EC 1.14.13.2). Catalysed by p-hydroxybenzoate 3-monooxygenase: pobA (J2J98_17455).
  2,3-Dihydroxytoluene => 2-Hydroxy-6-keto-2,4-heptadienoate. 2,3-Dihydroxytoluene + Oxygen <=> 2-Hydroxy-6-keto-2,4-heptadienoate (R04089, EC 1.13.11.2). Catalysed by catechol 2,3-dioxygenase: J2J98_06160.
  epsilon-Caprolactone => 6-Hydroxyhexanoic acid. epsilon-Caprolactone + H2O <=> 6-Hydroxyhexanoic acid (R03751, EC 3.1.1.17, 3.1.1.83). Catalysed by gluconolactonase: J2J98_18865, J2J98_22635; epsilon-lactone hydrolase: J2J98_08540, J2J98_14760.
  3-Vinylcatechol => 2-Hydroxy-6-oxoocta-2,4,7-trienoate. 3-Vinylcatechol + Oxygen <=> 2-Hydroxy-6-oxoocta-2,4,7-trienoate (R05404, EC 1.13.11.2). Catalysed by catechol 2,3-dioxygenase: J2J98_06160.
  (4R,7R)-4-Isopropenyl-7-methyl-2-oxo-oxepanone => (3R)-6-Hydroxy-3-isopropenyl-heptanoate. (4R,7R)-4-Isopropenyl-7-methyl-2-oxo-oxepanone + H2O <=> (3R)-6-Hydroxy-3-isopropenyl-heptanoate (R06390, EC 3.1.1.83). Catalysed by epsilon-lactone hydrolase: J2J98_08540, J2J98_14760.
  Phenylpropanoate => cis-3-(Carboxy-ethyl)-3,5-cyclo-hexadiene-1,2-diol. Phenylpropanoate + Oxygen + NADH + H+ <=> cis-3-(Carboxy-ethyl)-3,5-cyclo-hexadiene-1,2-diol + NAD+ (R06782, EC 1.14.12.19). Catalysed by 3-phenylpropionate/trans-cinnamate dioxygenase ferredoxin reductase component: J2J98_06730, J2J98_13275, J2J98_26005.
  1-Hydroxymethylnaphthalene => 1-Naphthaldehyde. 1-Hydroxymethylnaphthalene + NAD+ <=> 1-Naphthaldehyde + NADH + H+ (R06917, EC 1.1.1.1). Catalysed by S-(hydroxymethyl)glutathione dehydrogenase / alcohol dehydrogenase: J2J98_11180, J2J98_23005; alcohol dehydrogenase, propanol-preferring: adhP (J2J98_02895), J2J98_02900, J2J98_29730.
  (2-Naphthyl)methanol => 2-Naphthaldehyde. (2-Naphthyl)methanol + NAD+ <=> 2-Naphthaldehyde + NADH + H+ (R06927, EC 1.1.1.1). Catalysed by S-(hydroxymethyl)glutathione dehydrogenase / alcohol dehydrogenase: J2J98_11180, J2J98_23005; alcohol dehydrogenase, propanol-preferring: adhP, J2J98_02900, J2J98_29730.
